Stanieria-Cyanosphaera (paromita98/RECONSTRUCTION-OF-GENOME-SCALE-METABOLIC-MODEL): S-adenosyl-L-methionine salvage I
Organism: Stanieria cyanosphaera
4 reactions and 2 genes.

reaction | equation | compartment | EC | gene rule | PMID
5-Methyltetrahydropteroyltri-L-glutamate:L-homocysteine S-methyltransferase | Homocysteine + 5-Methyltetrahydropteroyltri-L-glutamate → L-Methionine + Tetrahydropteroyltri-L-glutamate | cytosol | 2.1.1.14 | - | -
ATP:L-methionine S-adenosyltransferase | H2O + ATP + L-Methionine → PPi + Phosphate + H+ + S-Adenosyl-L-methionine | cytosol | 2.5.1.6, 2.4.2.13 | NC_019748_1_4491422_4490196 | -
5-methyltetrahydropteroyltri-L-glutamate:L-selenohomocysteine Se-methyltransferase | 5-Methyltetrahydropteroyltri-L-glutamate + Selenohomocysteine ⇌ Tetrahydropteroyltri-L-glutamate + Selenomethionine | cytosol | 2.1.1.13 | NC_019748_1_4887975_4891514 | -
ATP:L-selenomethione S-adenosyltransferase | H2O + ATP + Selenomethionine → PPi + Phosphate + H+ + Se-Adenosylselenomethionine | cytosol | 2.5.1.6, 2.4.2.13 | NC_019748_1_4491422_4490196 | -

Genes: NC_019748_1_4491422_4490196, NC_019748_1_4887975_4891514